Valine, leucine and isoleucine biosynthesis in Bacteroides cellulosilyticus
Subsystem of 246787.0 (lanl/friendlyNets), a genome-scale metabolic model of Bacteroides cellulosilyticus. It holds 12 reactions and 9 genes.
The model file names no subsystems; reactions are grouped by the subsystem or pathway that their identifiers have in BiGG, VMH, KEGG or MetaCyc, so a group may be only a fragment of its pathway.

1. acetyl-CoA:3-methyl-2-oxobutanoate C-acetyltransferase (thioester-hydrolysing, carboxymethyl-forming) (rxn00902_c0), EC 2.3.3.13, 4.1.3.12
   H2O + Acetyl-CoA + 3-Methyl-2-oxobutanoate -> 2-Isopropylmalate + CoA + H+  (cytosol)
   Genes: QUT90162.1

2. 2-Isopropylmalate hydro-lyase (rxn02789_c0), EC 4.2.1.33
   2-Isopropylmalate <-> H2O + 2-Isopropylmaleate  (cytosol)
   Genes: QUT90164.1 or (QUT90164.1 and QUT90163.1) or QUT90163.1

3. 3-Isopropylmalate hydro-lyase (rxn02811_c0), EC 4.2.1.33
   3-Isopropylmalate <-> 2-Isopropylmaleate + H2O  (cytosol)
   Genes: QUT90164.1 or (QUT90164.1 and QUT90163.1) or QUT90163.1

4. 3-Isopropylmalate:NAD+ oxidoreductase (rxn03062_c0), EC 1.1.1.85
   NAD + 3-Isopropylmalate <-> 2-isopropyl-3-oxosuccinate + NADH + H+  (cytosol)
   Genes: QUT90166.1

5. 2-Oxo-4-methyl-3-carboxypentanoate decarboxylation (rxn01208_c0)
   H+ + 2-isopropyl-3-oxosuccinate -> CO2 + 4MOP  (cytosol)

6. (2R,3S)-3-methylmalate:NAD+ oxidoreductase (rxn00735_c0), EC 1.1.1.85
   NADH + CO2 + 2-Oxobutyrate <-> D-erythro-3-Methylmalate + NAD  (cytosol)
   Genes: QUT90166.1

7. (R)-2,3-Dihydroxy-3-methylbutanoate:NADP+ oxidoreductase (isomerizing) (rxn03068_c0), EC 1.1.1.86
   NADP + 2,3-Dihydroxy-isovalerate <-> 2-Oxo-3-hydroxyisovalerate + NADPH + H+  (cytosol)
   Genes: QUT90083.1

8. rxn05109 (rxn05109_c0), EC 2.3.1.182
   H2O + Pyruvate + Acetyl-CoA -> D-Citramalate + CoA + H+  (cytosol)
   Genes: QUT90165.1

9. pyruvate:2-oxobutanoate acetaldehydetransferase (decarboxylating) (rxn08043_c0), EC 2.2.1.6
   Pyruvate + H+ + 2-Oxobutyrate -> 2-Aceto-2-hydroxybutanoate + CO2  (cytosol)
   Genes: QUT90081.1 or QUT90080.1

10. (S)-2-Aceto-2-hydroxybutanoate:NADP+ oxidoreductase (isomerizing) (rxn03436_c0), EC 1.1.1.86, 5.4.99.3
   2-Aceto-2-hydroxybutanoate -> (R)-3-Hydroxy-3-methyl-2-oxopentanoate  (cytosol)

11. (R)-2,3-Dihydroxy-3-methylpentanoate:NADP+ oxidoreductase (isomerizing) (rxn03435_c0), EC 1.1.1.86
   NADPH + H+ + (R)-3-Hydroxy-3-methyl-2-oxopentanoate -> NADP + 2,3-Dihydroxy-3-methylvalerate  (cytosol)

12. (R)-2,3-Dihydroxy-3-methylpentanoate hydro-lyase (rxn03437_c0), EC 4.2.1.9
   2,3-Dihydroxy-3-methylvalerate -> H2O + 3MOP  (cytosol)
   Genes: QUT90079.1

Genes: QUT90162.1, QUT90164.1, QUT90163.1, QUT90166.1, QUT90079.1, QUT90083.1, QUT90165.1, QUT90081.1, QUT90080.1